One subsystem of SRR22360828_bin.6 (ParkinsonLab/Chicken_microbiome), a genome-scale metabolic model of an organism or community that the file does not name: 3 reactions and 2 genes.

- 2 Acetyl-CoA <-> CoA + Acetoacetyl-CoA in the cytosol. Acetyl-CoA:acetyl-CoA C-acetyltransferase (EC 2.3.1.16, 2.3.1.9), encoded by k141_37935_1262_78.
- Acetyl-CoA + Butyryl-CoA <-> CoA + 3-Oxohexanoyl-CoA in the cytosol. butanoyl-CoA:acetyl-CoA C-butanoyltransferase (EC 2.3.1.9, 2.3.1.16), encoded by k141_37935_1265_78.
- 2 H+ + 2 NADPH + HMG-CoA -> 2 NADP + CoA + Mevalonic acid in the cytosol. (R)-Mevalonate:NADP+ oxidoreductase (CoA acylating) (EC 1.1.1.34), encoded by k141_37935_1265_78.

Genes: k141_37935_1262_78, k141_37935_1265_78

Subsystem: mevalonate pathway I